One subsystem of Model Exported from COBRA Toolbox (emilpaulitz/PCM), a genome-scale metabolic model of an organism or community that the file does not name: 56 reactions and 9 genes.

reaction | equation | compartment | EC | gene rule | PMID
ATP:UDP phosphotransferase | Adenosine 5-triphosphate + Uridine diphosphate + 0.00284732 prot_G01516 -> Adenosine 5-diphosphate + Uridine triphosphate | chloroplast | 2.7.4.6 | ATSus_1_5G61830 | -
ATP:UMP phosphotransferase (reversible) | Adenosine 5-diphosphate + Uridine diphosphate + 1.17539 prot_Q9LSA9 -> Adenosine 5-triphosphate + Uridine 5-phosphate | chloroplast | 2.7.4.14, 2.7.4.22 | At3g18680 | -
ATP:UMP phosphotransferase | Adenosine 5-triphosphate + Uridine 5-phosphate + 1.17539 prot_Q9LSA9 -> Adenosine 5-diphosphate + Uridine diphosphate | chloroplast | 2.7.4.14, 2.7.4.22 | At3g18680 | -
ATP:CMP phosphotransferase (reversible) | Adenosine 5-diphosphate + CDP + 0.447505 prot_standard -> Adenosine 5-triphosphate + Cytidine 5-monophosphate | chloroplast | 2.7.4.14, 2.7.4.25 | - | -
ATP:CMP phosphotransferase | Adenosine 5-triphosphate + Cytidine 5-monophosphate + 0.447505 prot_standard -> Adenosine 5-diphosphate + CDP | chloroplast | 2.7.4.14, 2.7.4.25 | - | -
ATP:dTDP phosphotransferase (reversible) | Adenosine 5-diphosphate + dTTP + 0.00342846 prot_O49203 -> Adenosine 5-triphosphate + H+, proton + dTDP | chloroplast | 2.7.4.6 | At4g11010 | -
ATP:cytidine 5'-phosphotransferase | Adenosine 5-triphosphate + Cytidine + 0.0537798 prot_Q9LK34 -> Adenosine 5-diphosphate + H+, proton + Cytidine 5-monophosphate | chloroplast | 2.7.1.213, 2.7.1.48 | At3g27190 | -
ATP:dTDP phosphotransferase (reversible) | Adenosine 5-diphosphate + dTTP + 0.00343365 prot_Q8LAH8 -> Adenosine 5-triphosphate + H+, proton + dTDP | chloroplast | 2.7.4.6 | At4g23900 | -
ATP:cytidine 5'-phosphotransferase | Adenosine 5-triphosphate + Cytidine + 0.053998 prot_Q9FKS0 -> Adenosine 5-diphosphate + H+, proton + Cytidine 5-monophosphate | chloroplast | 2.7.1.213, 2.7.1.48 | At5g40870 | -
ATP:dTDP phosphotransferase (reversible) | Adenosine 5-diphosphate + dTTP + 0.00340394 prot_O64903 -> Adenosine 5-triphosphate + H+, proton + dTDP | chloroplast | 2.7.4.6 | At5g63310 | -
ATP:CDP phosphotransferase | Adenosine 5-triphosphate + CDP + 0.00284732 prot_G01516 -> Adenosine 5-diphosphate + Cytidine triphosphate | chloroplast | 2.7.4.6 | ATSus_1_5G61830 | -
ATP:dCDP phosphotransferase (reversible) | Adenosine 5-diphosphate + dCTP + 0.00342846 prot_O49203 -> Adenosine 5-triphosphate + H+, proton + dCDP | chloroplast | 2.7.4.6 | At4g11010 | -
ATP:uridine 5'-phosphotransferase | Adenosine 5-triphosphate + Uridine + 0.0537798 prot_Q9LK34 -> Adenosine 5-diphosphate + H+, proton + Uridine 5-phosphate | chloroplast | 2.7.1.213, 2.7.1.48 | At3g27190 | -
ATP:dCDP phosphotransferase (reversible) | Adenosine 5-diphosphate + dCTP + 0.00343365 prot_Q8LAH8 -> Adenosine 5-triphosphate + H+, proton + dCDP | chloroplast | 2.7.4.6 | At4g23900 | -
ATP:uridine 5'-phosphotransferase | Adenosine 5-triphosphate + Uridine + 0.053998 prot_Q9FKS0 -> Adenosine 5-diphosphate + H+, proton + Uridine 5-phosphate | chloroplast | 2.7.1.213, 2.7.1.48 | At5g40870 | -
ATP:dCDP phosphotransferase (reversible) | Adenosine 5-diphosphate + dCTP + 0.00340394 prot_O64903 -> Adenosine 5-triphosphate + H+, proton + dCDP | chloroplast | 2.7.4.6 | At5g63310 | -
ATP:dTDP phosphotransferase | Adenosine 5-triphosphate + H+, proton + dTDP + 0.0486281 prot_O49203 -> Adenosine 5-diphosphate + dTTP | chloroplast | 2.7.4.6 | At4g11010 | -
ATP:dUDP phosphotransferase (reversible) | Adenosine 5-diphosphate + dUTP + 0.00342846 prot_O49203 -> Adenosine 5-triphosphate + dUDP | chloroplast | 2.7.4.6 | At4g11010 | -
ATP:dTDP phosphotransferase | Adenosine 5-triphosphate + H+, proton + dTDP + 0.0487018 prot_Q8LAH8 -> Adenosine 5-diphosphate + dTTP | chloroplast | 2.7.4.6 | At4g23900 | -
ATP:dUDP phosphotransferase (reversible) | Adenosine 5-diphosphate + dUTP + 0.00343365 prot_Q8LAH8 -> Adenosine 5-triphosphate + dUDP | chloroplast | 2.7.4.6 | At4g23900 | -
ATP:dTDP phosphotransferase | Adenosine 5-triphosphate + H+, proton + dTDP + 0.0482804 prot_O64903 -> Adenosine 5-diphosphate + dTTP | chloroplast | 2.7.4.6 | At5g63310 | -
ATP:dUDP phosphotransferase (reversible) | Adenosine 5-diphosphate + dUTP + 0.00340394 prot_O64903 -> Adenosine 5-triphosphate + dUDP | chloroplast | 2.7.4.6 | At5g63310 | -
ATP:dTMP phosphotransferase | Adenosine 5-triphosphate + H+, proton + dTMP + 0.447505 prot_standard -> Adenosine 5-diphosphate + dTDP | chloroplast | 2.7.4.12, 2.7.4.9 | - | -
ATP:deoxyuridine 5'-phosphotransferase | Adenosine 5-triphosphate + H+, proton + Deoxyuridine + 0.447505 prot_standard -> Adenosine 5-diphosphate + dUMP | chloroplast | 2.7.1.145, 2.7.1.21 | - | -
5,10-methylenetetrahydrofolate,NADPH:dUMP C-methyltransferase | NADPH + H+, proton + 5,10-Methylenetetrahydrofolate + dUMP + 0.447505 prot_standard -> NADP+ + 5,6,7,8-Tetrahydrofolate + dTMP | chloroplast | 2.1.1.148 | - | -
ATP:dCDP phosphotransferase | Adenosine 5-triphosphate + H+, proton + dCDP + 0.0674371 prot_O49203 -> Adenosine 5-diphosphate + dCTP | chloroplast | 2.7.4.6 | At4g11010 | -
dCTP aminohydrolase | H2O, water + dCTP + 0.447505 prot_standard -> 3 H+, proton + dUTP + Ammonia | chloroplast | 3.5.4.13 | - | -
3-ureidopropanoate amidohydrolase | H2O, water + H+, proton + 3-Ureidopropionate + 0.447505 prot_standard -> beta-Alanine + CO2, carbon dioxide + Ammonia | chloroplast | 3.5.1.6 | - | -
5,6-Dihydrouracil:NADP+ oxidoreductase (reversible) | NADPH + H+, proton + Uracil + 8.13316 prot_Q9LVI9 -> NADP+ + 5,6-Dihydrouracil | chloroplast | 1.3.1.2 | At3g17810 | -
5,6-Dihydrouracil:NADP+ oxidoreductase | NADP+ + 5,6-Dihydrouracil + 32.5326 prot_Q9LVI9 -> NADPH + H+, proton + Uracil | chloroplast | 1.3.1.2 | At3g17810 | -
uracil hydro-lyase (adding D-ribose 5-phosphate;pseudouridine-5'-phosphate-forming) | 2 H+, proton + D-Ribose 5-phosphate + Uracil + 0.447505 prot_standard -> H2O, water + Pseudouridine 5'-phosphate | chloroplast | 4.2.1.70 | - | -
cytidine-5'-monophosphate phosphohydrolase | H2O, water + Cytidine 5-monophosphate + 0.447505 prot_standard -> Orthophosphate + Cytidine | chloroplast | 3.1.3.5, 3.1.3.91 | - | -
GTP:cytidine 5'-phosphotransferase | Cytidine + Guanosine triphosphate + 4.70573 prot_Q9LK34 -> H+, proton + Cytidine 5-monophosphate + Guanosine diphosphate | chloroplast | 2.7.1.48 | At3g27190 | -
dCMP aminohydrolase | H2O, water + H+, proton + dCMP + 0.447505 prot_standard -> dUMP + Ammonia | chloroplast | 3.5.4.12 | - | -
cytidine aminohydrolase | H2O, water + H+, proton + Cytidine + 0.447505 prot_standard -> Uridine + Ammonia | chloroplast | 3.5.4.5 | - | -
GTP:uridine 5'-phosphotransferase | Uridine + Guanosine triphosphate + 4.70573 prot_Q9LK34 -> H+, proton + Uridine 5-phosphate + Guanosine diphosphate | chloroplast | 2.7.1.48 | At3g27190 | -
2'-deoxycytidine diphosphate:oxidized-thioredoxin 2'-oxidoreductase | 3 H+, proton + CDP + Thioredoxin + 0.447505 prot_standard -> H2O, water + Thioredoxin disulfide + dCDP | chloroplast | 1.17.4.1 | - | -
uridine 5'-monophosphate phosphohydrolase | H2O, water + Uridine 5-phosphate + 0.447505 prot_standard -> Orthophosphate + Uridine | chloroplast | 3.1.3.5 | - | -
GTP:uridine 5'-phosphotransferase | Uridine + Guanosine triphosphate + 4.72483 prot_Q9FKS0 -> H+, proton + Uridine 5-phosphate + Guanosine diphosphate | chloroplast | 2.7.1.48 | At5g40870 | -
dUTP nucleotidohydrolase | H2O, water + H+, proton + dUTP + 0.447505 prot_standard -> Diphosphate, Pyrophosphate + dUMP | chloroplast | 3.6.1.23 | - | -
UMP:diphosphate phospho-alpha-D-ribosyltransferase | Diphosphate, Pyrophosphate + Uridine 5-phosphate + 1.46607 prot_Q9M336 -> 5-Phosphoribosyl 1-pyrophosphate + Uracil | chloroplast | 2.4.2.9 | At3g53900 | -
UMP:diphosphate phospho-alpha-D-ribosyltransferase (reversible) | 5-Phosphoribosyl 1-pyrophosphate + Uracil + 1.46607 prot_Q9M336 -> Diphosphate, Pyrophosphate + Uridine 5-phosphate | chloroplast | 2.4.2.9 | At3g53900 | -
ATP:dCDP phosphotransferase | Adenosine 5-triphosphate + H+, proton + dCDP + 0.0675393 prot_Q8LAH8 -> Adenosine 5-diphosphate + dCTP | chloroplast | 2.7.4.6 | At4g23900 | -
ATP:dCDP phosphotransferase | Adenosine 5-triphosphate + H+, proton + dCDP + 0.0669549 prot_O64903 -> Adenosine 5-diphosphate + dCTP | chloroplast | 2.7.4.6 | At5g63310 | -
deoxycytidine aminohydrolase | H2O, water + H+, proton + Deoxycytidine + 0.447505 prot_standard -> Deoxyuridine + Ammonia | chloroplast | 3.5.4.5 | - | -
ATP:pseudouridine 5'-phosphotransferase | Adenosine 5-triphosphate + H+, proton + Pseudouridine + 0.447505 prot_standard -> Adenosine 5-diphosphate + Pseudouridine 5'-phosphate | chloroplast | 2.7.1.83 | - | -
uracil hydro-lyase (adding D-ribose 5-phosphate;pseudouridine-5'-phosphate-forming) (reversible) | H2O, water + Pseudouridine 5'-phosphate + 0.447505 prot_standard -> 2 H+, proton + D-Ribose 5-phosphate + Uracil | chloroplast | 4.2.1.70 | - | -
UTP:formate 2'-oxidoreductase | Formate + Uridine triphosphate + H+, proton + 0.447505 prot_standard -> H2O, water + dUTP + CO2, carbon dioxide | chloroplast | 1.1.98.6 | - | -
5,6-dihydrouracil amidohydrolase | H2O, water + 5,6-Dihydrouracil + 0.447505 prot_standard -> 3-Ureidopropionate | chloroplast | 3.5.2.2 | - | -
5,6-dihydrouracil amidohydrolase (reversible) | 3-Ureidopropionate + 0.447505 prot_standard -> H2O, water + 5,6-Dihydrouracil | chloroplast | 3.5.2.2 | - | -
dUTP nucleotidohydrolase | H2O, water + dUTP + 0.447505 prot_standard -> Orthophosphate + H+, proton + dUDP | chloroplast | 3.6.1.39 | - | -
ATP:dUDP phosphotransferase | Adenosine 5-triphosphate + dUDP + 0.00342846 prot_O49203 -> Adenosine 5-diphosphate + dUTP | chloroplast | 2.7.4.6 | At4g11010 | -
ATP:dUDP phosphotransferase | Adenosine 5-triphosphate + dUDP + 0.00343365 prot_Q8LAH8 -> Adenosine 5-diphosphate + dUTP | chloroplast | 2.7.4.6 | At4g23900 | -
ATP:dUDP phosphotransferase | Adenosine 5-triphosphate + dUDP + 0.00340394 prot_O64903 -> Adenosine 5-diphosphate + dUTP | chloroplast | 2.7.4.6 | At5g63310 | -
GTP:cytidine 5'-phosphotransferase | Cytidine + Guanosine triphosphate + 4.72483 prot_Q9FKS0 -> H+, proton + Cytidine 5-monophosphate + Guanosine diphosphate | chloroplast | 2.7.1.48 | At5g40870 | -
2'-deoxyuridine 5'-diphosphate:oxidized-thioredoxin 2'-oxidoreductase | Uridine diphosphate + Thioredoxin + 0.447505 prot_standard -> H2O, water + Thioredoxin disulfide + dUDP | chloroplast | 1.17.4.1 | - | -

Subsystem: Pyrimidine metabolism